One subsystem of AGORA2 Campylobacter coli 2548, a genome-scale metabolic model of Campylobacter coli 2548, version 2.01: 11 reactions and 15 genes.

reaction | equation | compartment | EC | gene rule | PMID
adenylsuccinate lyase | N6-(1,2-Dicarboxyethyl)-AMP ⇌ AMP + Fumarate | cytosol | 4.3.2.2 | (CCO105_RS05270 or WP_002779069.1 or WP_002787808.1 or CCO105_RS07640 or WP_002787425.1) or (CCO105_RS05270 or WP_002779069.1 or WP_002787808.1 or CCO105_RS07640 or WP_002787425.1) | -
adenylosuccinate lyase | (S)-2-[5-Amino-1-(5-phospho-D-ribosyl)imidazole-4-carboxamido]succinate ⇌ 5-Amino-1-(5-Phospho-D-ribosyl)imidazole-4-carboxamide + Fumarate | cytosol | 4.3.2.2 | (WP_002787808.1 or WP_002779069.1 or WP_002787425.1 or CCO105_RS07640 or CCO105_RS05270) or (WP_002787425.1 or CCO105_RS07640 or WP_002787808.1 or WP_002779069.1 or CCO105_RS05270) | -
Phosphoribosylaminoimidazolecarboxamide Formyltransferase | 10-Formyltetrahydrofolate + 5-Amino-1-(5-Phospho-D-ribosyl)imidazole-4-carboxamide ⇌ 5-Formamido-1-(5-phospho-D-ribosyl)imidazole-4-carboxamide + 5,6,7,8-Tetrahydrofolate | cytosol | 2.1.2.3 | 887315.3.1401_12.peg | -
IMP Cyclohydrolase | Water + IMP ⇌ 5-Formamido-1-(5-phospho-D-ribosyl)imidazole-4-carboxamide | cytosol | 2.1.2.3, 3.5.4.10 | 887315.3.1401_12.peg | -
Glutamine Phosphoribosyldiphosphate Amidotransferase | L-glutamine + Water + 5-Phospho-alpha-D-ribose 1-diphosphate → L-glutamate + Diphosphate + 5-Phospho-beta-D-ribosylamine | cytosol | 2.4.2.14 | 887315.3.1649.peg | -
phosphoribosylglycinamide synthetase | ATP + Glycine + 5-Phospho-beta-D-ribosylamine → ADP + N1-(5-Phospho-D-ribosyl)glycinamide + proton + hydrogenphosphate | cytosol | 6.3.4.13 | 887315.3.807.peg | -
phosphoribosylglycinamide formyltransferase, irreversible | 10-Formyltetrahydrofolate + N1-(5-Phospho-D-ribosyl)glycinamide → N2-Formyl-N1-(5-phospho-D-ribosyl)glycinamide + proton + 5,6,7,8-Tetrahydrofolate | cytosol | 2.1.2.2 | 887315.3.1561_3.peg | -
Phosphoribosylformylglycinamidine Synthase | ATP + N2-Formyl-N1-(5-phospho-D-ribosyl)glycinamide + L-glutamine + Water → ADP + 2-(Formamido)-N1-(5-phospho-D-ribosyl)acetamidine + L-glutamate + proton + hydrogenphosphate | cytosol | 6.3.5.3 | 887315.3.1106_7.peg or 887315.3.1107_6.peg or 887315.3.1399_5.peg | -
phosphoribosylaminoimidazole synthase | ATP + 2-(Formamido)-N1-(5-phospho-D-ribosyl)acetamidine → ADP + 5-amino-1-(5-phospho-D-ribosyl)imidazole + 2 proton + hydrogenphosphate | cytosol | 6.3.3.1 | 887315.3.560_8.peg | -
Phosphoribosylaminoimidazole carboxylase | 5-amino-1-(5-phospho-D-ribosyl)imidazole + ATP + Bicarbonate → 5-amino-1-(5-phospho-D-ribosyl)imidazole-4-carboxylate + ADP + proton + hydrogenphosphate | cytosol | 4.1.1.21 | 887315.3.188_22.peg | -
phosphoribosylaminoimidazolesuccinocarboxamide synthase | 5-amino-1-(5-phospho-D-ribosyl)imidazole-4-carboxylate + L-aspartate + ATP → (S)-2-[5-Amino-1-(5-phospho-D-ribosyl)imidazole-4-carboxamido]succinate + ADP + proton + hydrogenphosphate | cytosol | 6.3.2.6 | 887315.3.1105_10.peg | -

Genes: CCO105_RS05270, WP_002779069.1, WP_002787808.1, CCO105_RS07640, WP_002787425.1, 887315.3.1401_12.peg, 887315.3.188_22.peg, 887315.3.1561_3.peg, 887315.3.1649.peg, 887315.3.807.peg, 887315.3.560_8.peg, 887315.3.1105_10.peg, 887315.3.1106_7.peg, 887315.3.1107_6.peg, 887315.3.1399_5.peg

Subsystem: Purine synthesis